Oxidative Phosphorylation in Bacillus sp. X1(2014)
Subsystem of KBase model GCF_000747345.1, a genome-scale metabolic model of Bacillus sp. X1(2014). It holds 9 reactions and 14 genes.
The model file names no subsystems; reactions are grouped by the subsystem or pathway that their identifiers have in BiGG, VMH, KEGG or MetaCyc, so a group may be only a fragment of its pathway.

- FADH2 + Ubiquinone-8 => FAD + H+ + Ubiquinol-8 in the cytosol. succinate dehyrdogenase, encoded by (HW35_RS05140 and HW35_RS05145) or HW35_RS05150.
- NADH + H+ + 2-Demethylmenaquinone 8 => NAD + 2-Demethylmenaquinol 8 in the cytosol. quinone reductase (EC 1.6.5.2, 1.6.5.3), encoded by (HW35_RS06580 and HW35_RS06555) or HW35_RS07115.
- L-Lactate + Ubiquinone-8 => Pyruvate + Ubiquinol-8 in the cytosol. lactate oxidation (EC 1.1.2.3), encoded by HW35_RS13175.
- 2 H+ [cytosol] + Nitrate [cytosol] + Ubiquinol-8 [cytosol] => H2O [cytosol] + 2 H+ [extracellular space] + Nitrite [cytosol] + Ubiquinone-8 [cytosol]. Nitrate reductase (Ubiquinol-8) (EC 1.7.99.4), encoded by HW35_RS12810 or (HW35_RS13355 and HW35_RS13340 and HW35_RS13345 and HW35_RS13350).
- 2 H+ [cytosol] + Nitrate [cytosol] + Menaquinol 8 [cytosol] <=> H2O [cytosol] + 2 H+ [extracellular space] + Nitrite [cytosol] + Menaquinone 8 [cytosol]. Nitrate reductase (Menaquinol-8), encoded by HW35_RS11210 or HW35_RS12810 or (HW35_RS13345 and HW35_RS13340 and HW35_RS13355 and HW35_RS13350).
- NADH + H+ + Menaquinone 8 => NAD + Menaquinol 8 in the cytosol. NADH dehydrogenase (menaquinone-8 & 0 protons) (EC 1.6.5.3), encoded by (HW35_RS06580 and HW35_RS06555) or HW35_RS07115.
- 0.5 O2 [cytosol] + 2 H+ [cytosol] + Menaquinol 8 [cytosol] => H2O [cytosol] + 2 H+ [extracellular space] + Menaquinone 8 [cytosol]. cytochrome oxidase bd (menaquinol-8: 2 protons), encoded by HW35_RS05150.
- Glycerol-3-phosphate + Menaquinone 8 => Glycerone-phosphate + Menaquinol 8 in the cytosol. glycerol-3-phosphate dehydrogenase (menaquinone-8) (EC 1.1.99.5), encoded by HW35_RS14990.
- L-Lactate + Menaquinone 8 => Pyruvate + Menaquinol 8 in the cytosol. L-Lactate dehydrogenase (menaquinone) (EC 1.1.2.3), encoded by HW35_RS13175.